Butanoate metabolism in an organism or community that the file does not name
Subsystem of NT5046 (franciscozorrilla/melanie_screen_GEMs), a genome-scale metabolic model of an organism or community that the file does not name. It holds 3 reactions and 1 gene.
The model file names no subsystems; reactions are grouped by the subsystem or pathway that their identifiers have in BiGG, VMH, KEGG or MetaCyc, so a group may be only a fragment of its pathway.

1. Acetoin dehydrogenase, EC 1.1.1.303
   NAD+ + R Acetoin -> H+ + NADH + Diacetyl  (cytosol)
   Genes: NZ_CP027002_1_2778

2. Acetoin dehydrogenase
   NADP+ + R Acetoin -> H+ + NADPH + Diacetyl  (cytosol)
   Genes: NZ_CP027002_1_2778

3. HCO3 equilibration reaction, EC 4.2.1.1
   CO2 + H2O <-> H+ + Bicarbonate  (cytosol)
   Genes: none (spontaneous)